One subsystem of Alcanivorax-pacificus (paromita98/RECONSTRUCTION-OF-GENOME-SCALE-METABOLIC-MODEL), a genome-scale metabolic model of Isoalcanivorax pacificus: 16 reactions and 5 genes.

1. ATP:2'-deoxy-5-hydroxymethylcytidine-5'-diphosphate phosphotransferase, EC 2.7.4.6
   ATP + 2'-Deoxy-5-hydroxymethylcytidine-5'-diphosphate <-> ADP + 2'-Deoxy-5-hydroxymethylcytidine-5'-triphosphate  (cytosol)
   Genes: NZ_CP004387_1_794327_794755
   KEGG R00139; MetaNetX MNXR106405

2. ATP:UDP phosphotransferase, EC 2.7.4.6
   ATP + UDP <-> ADP + UTP  (cytosol)
   Genes: NZ_CP004387_1_794327_794755
   KEGG R00156; MetaNetX MNXR101935

3. ATP:GDP phosphotransferase, EC 2.7.4.6
   ATP + GDP <-> ADP + GTP  (cytosol)
   Genes: NZ_CP004387_1_794327_794755
   KEGG R00330; MetaNetX MNXR96119

4. ATP:nucleoside-diphosphate phosphotransferase, EC 2.7.4.6
   ATP + NDP <-> ADP + NTP  (cytosol)
   Genes: NZ_CP004387_1_794327_794755
   KEGG R00331; MetaNetX MNXR106478

5. ATP:GTP 3'-diphosphotransferase, EC 2.7.6.5
   ATP + GTP -> 2 H+ + AMP + Guanosine 5'-triphosphate,3'-diphosphate  (cytosol)
   Genes: NZ_CP004387_1_2809772_2807739 or NZ_CP004387_1_62966_61014
   KEGG R00429; MetaNetX MNXR100457

6. Guanosine 3'-diphosphate 5'-triphosphate 5'-phosphohydrolase, EC 3.6.1.40
   H2O + Guanosine 5'-triphosphate,3'-diphosphate -> Phosphate + H+ + Guanosine 3',5'-bis(diphosphate)  (cytosol)
   Genes: NZ_CP004387_1_423047_424480
   KEGG R03409; MetaNetX MNXR100099

7. guanosine-3',5'-bis(diphosphate) 3'-diphosphohydrolase, EC 3.1.7.2
   H2O + Guanosine 3',5'-bis(diphosphate) -> PPi + GDP  (cytosol)
   Genes: NZ_CP004387_1_2809772_2807739 or NZ_CP004387_1_63062_61020
   KEGG R00336; MetaNetX MNXR103109

8. ATP:CDP phosphotransferase, EC 2.7.4.6
   ATP + CDP <-> ADP + CTP  (cytosol)
   Genes: NZ_CP004387_1_794327_794755
   KEGG R00570; MetaNetX MNXR101936

9. ATP:IDP phosphotransferase, EC 2.7.4.6
   ATP + IDP <-> ADP + ITP  (cytosol)
   Genes: NZ_CP004387_1_794327_794755
   KEGG R00722; MetaNetX MNXR101941

10. ATP:dADP phosphotransferase, EC 2.7.4.6
   ATP + dADP <-> ADP + dATP  (cytosol)
   Genes: NZ_CP004387_1_794327_794755
   KEGG R01137; MetaNetX MNXR101940

11. ATP:dGDP phosphotransferase, EC 2.7.4.6
   ATP + dGDP <-> ADP + dGTP  (cytosol)
   Genes: NZ_CP004387_1_794327_794755
   KEGG R01857; MetaNetX MNXR96118

12. ATP:dTDP phosphotransferase, EC 2.7.4.6
   ATP + dTDP <-> ADP + TTP  (cytosol)
   Genes: NZ_CP004387_1_794327_794755
   KEGG R02093; MetaNetX MNXR101937

13. ATP:dCDP phosphotransferase, EC 2.7.4.6
   ATP + dCDP <-> ADP + dCTP  (cytosol)
   Genes: NZ_CP004387_1_794327_794755
   KEGG R02326; MetaNetX MNXR101939

14. ATP:dUDP phosphotransferase, EC 2.7.4.6
   ATP + dUDP <-> ADP + dUTP  (cytosol)
   Genes: NZ_CP004387_1_794327_794755
   KEGG R02331; MetaNetX MNXR101938

15. ATP:dIDP phosphotransferase, EC 2.7.4.6
   ATP + dIDP <-> ADP + dITP  (cytosol)
   Genes: NZ_CP004387_1_794327_794755
   KEGG R03530; MetaNetX MNXR101934

16. GDP diphosphokinase, EC 2.7.6.5
   ATP + GDP -> 2 H+ + AMP + Guanosine 3',5'-bis(diphosphate)  (cytosol)
   Genes: NZ_CP004387_1_2809772_2807739 or NZ_CP004387_1_62966_61014
   MetaNetX MNXR100088

Subsystem: ppGpp biosynthesis